SRR9275334.asm1 (Gibbons-Lab/2021_microbiome_course_data): Butanoate metabolism
Organism: an organism or community that the file does not name
13 reactions and 8 genes.
The model file names no subsystems; reactions are grouped by the subsystem or pathway that their identifiers have in BiGG, VMH, KEGG or MetaCyc, so a group may be only a fragment of its pathway.

1. Alcohol dehydrogenase (butanol) NADP depnedent, EC 1.1.1.-, 1.1.1.1, 1.1.1.188, 1.1.1.2, 1.1.1.21
   Butanol + NADP+ -> Butanal + H+ + NADPH  (cytosol)
   Genes: k141_47_51

2. Butanol synthase, EC 1.1.1.-
   Butanal + H+ + NADH <-> 1-Butanol + NAD+  (cytosol)
   Genes: k141_47_51

3. Butanol synthase (NADPH), EC 1.1.1.-, 1.1.1.1, 1.1.1.188, 1.1.1.2, 1.1.1.21
   Butanal + H+ + NADPH -> 1-Butanol + NADP+  (cytosol)
   Genes: k141_3_25 or k141_47_51

4. 3-HYDROXYBUTYRATE-DEHYDROGENASE-RXN, EC 1.1.1.30
   (R)-3-Hydroxybutanoate + NAD+ <-> Acetoacetate + H+ + NADH  (cytosol)
   Genes: k141_27_99

5. BNOCA
   Butanoyl-CoA + H+ + NADPH -> Butanal + CoA + NADP+  (cytosol)
   Genes: k141_47_51

6. Butyryl-coA reductase (NADH), EC 1.2.1.10, 1.2.1.57, 1.2.1.87
   Butanoyl-CoA + H+ + NADH -> Butanal + CoA + NAD+  (cytosol)
   Genes: k141_47_51

7. R R  butanediol dehydrogenase, EC 1.1.1.4
   R R 2 3 Butanediol + NAD+ <-> R Acetoin + H+ + NADH  (cytosol)
   Genes: k141_42_6

8. Butyrate kinase, EC 2.7.2.7
   ATP + Butyrate (n-C4:0) <-> ADP + Butanoyl phosphate  (cytosol)

9. Phosphate butyryltransferase, EC 2.3.1.19
   Butanoyl-CoA + Phosphate <-> Butanoyl phosphate + CoA  (cytosol)
   Genes: k141_29_13

10. 3-Hydroxybutanoyl-CoA:NADP+ oxidoreductase, EC 1.1.1.157, 1.1.1.35
   Acetoacetyl-CoA + H+ + NADPH <-> (S)-3-Hydroxybutanoyl-CoA + NADP+  (cytosol)
   Genes: k141_54_19

11. HCO3 equilibration reaction, EC 4.2.1.1
   CO2 + H2O <-> H+ + Bicarbonate  (cytosol)
   Genes: k141_44_176 (can also be spontaneous)

12. HMGL_2
   Hydroxymethylglutaryl CoA -> Acetoacetate + Acetyl-CoA  (cytosol)
   Genes: k141_54_19

13. AAAN
   Acetaldehyde + Acetyl-CoA + H+ + NADH <-> S-acetoin + CoA + NAD+  (cytosol)
   Genes: k141_29_117

Genes: k141_29_117, k141_47_51, k141_27_99, k141_42_6, k141_3_25, k141_54_19, k141_44_176, k141_29_13